Primary bile acid biosynthesis in Secundilactobacillus odoratitofui DSM 19909 = JCM 15043
Subsystem of Lactobacillus odoratitofui DSM 19909 = JCM 15043 (Tjmoutinho/Lactobacillus), a genome-scale metabolic model of Secundilactobacillus odoratitofui DSM 19909 = JCM 15043. It holds 8 reactions and 8 genes.
The model file names no subsystems; reactions are grouped by the subsystem or pathway that their identifiers have in BiGG, VMH, KEGG or MetaCyc, so a group may be only a fragment of its pathway.

- H2O + Taurochenodeoxycholate <=> Taurine + Chenodiol in the cytosol. chenodeoxycholoyltaurine amidohydrolase (EC 3.5.1.24, 3.5.1.74), encoded by 1423776_._3_._peg_._1569 or 1423776_._3_._peg_._2273.
- H2O + Taurocholate <=> Taurine + Cholate in the cytosol. Taurocholate amidohydrolase (EC 3.5.1.24), encoded by 1423776_._3_._peg_._1569 or 1423776_._3_._peg_._2273.
- H2O + Glycocholate <=> Glycine + Cholate in the cytosol. Glycocholate amidohydrolase (EC 3.5.1.24), encoded by 1423776_._3_._peg_._1569 or 1423776_._3_._peg_._2273.
- H2O + Glycochenodeoxycholate <=> Glycine + Chenodiol in the cytosol. Glycochenodeoxycholate amidohydrolase (EC 3.5.1.24), encoded by 1423776_._3_._peg_._1569 or 1423776_._3_._peg_._2273.
- Propionyl-CoA + Choloyl-CoA <=> CoA + 3alpha,7alpha,12alpha-Trihydroxy-5beta-24-oxocholestanoyl-CoA in the cytosol. 3alpha,7alpha,12alpha-trihydroxy-5beta-cholanoyl-CoA:propanoyl-CoA C-acyltransferase (EC 2.3.1.176), encoded by 1423776_._3_._peg_._2933 or 1423776_._3_._peg_._3369 or 1423776_._3_._peg_._477.
- NAD + 3alpha,7alpha,12alpha,24-Tetrahydroxy-5beta-cholestanoyl-CoA <=> NADH + H+ + 3alpha,7alpha,12alpha-Trihydroxy-5beta-24-oxocholestanoyl-CoA in the cytosol. 3alpha,7alpha,12alpha,24-tetrahydroxy-5beta-cholestanoyl-CoA:NAD+ oxidoreductase (EC 1.1.1.35), encoded by 1423776_._3_._peg_._1031 or 1423776_._3_._peg_._2573 or 1423776_._3_._peg_._2574.
- NAD + 3alpha,7alpha,24-Trihydroxy-5beta-cholestanoyl-CoA <=> NADH + H+ + 3alpha,7alpha-Dihydroxy-5beta-24-oxocholestanoyl-CoA in the cytosol. 3alpha,7alpha,24-trihydroxy-5beta-cholestanoyl-CoA:NAD+ oxidoreductase (EC 1.1.1.35), encoded by 1423776_._3_._peg_._1031 or 1423776_._3_._peg_._2573 or 1423776_._3_._peg_._2574.
- Propionyl-CoA + Chenodeoxycholoyl-CoA <=> CoA + 3alpha,7alpha-Dihydroxy-5beta-24-oxocholestanoyl-CoA in the cytosol. Propanoyl-CoA:acetyl-CoA C-acyltransferase (EC 2.3.1.176), encoded by 1423776_._3_._peg_._2933 or 1423776_._3_._peg_._3369 or 1423776_._3_._peg_._477.

Genes: 1423776_._3_._peg_._1569, 1423776_._3_._peg_._2273, 1423776_._3_._peg_._2933, 1423776_._3_._peg_._3369, 1423776_._3_._peg_._477, 1423776_._3_._peg_._1031, 1423776_._3_._peg_._2573, 1423776_._3_._peg_._2574